De Novo Triacylglycerol Biosynthesis TG(20:0/13:0/i-21:0) (SMP0101805, PW102845)

Organism: Mus musculus
Category: Metabolic
Propagated by homology from PW034550

Reactions:
1. NADH + Dihydroxyacetone phosphate + Hydrogen Ion => NAD + Glycerol 3-phosphate; catalyst: Glycerol-3-phosphate dehydrogenase [NAD(+)], cytoplasmic (Gpd1)
2. Eicosanoyl-CoA + Glycerol 3-phosphate => Coenzyme A + LPA(20:0/0:0); catalyst: Glycerol-3-phosphate acyltransferase 1, mitochondrial (Gpam)
3. Transport: LPA(20:0/0:0) [Mitochondrial Outer Membrane] => LPA(20:0/0:0) [Endoplasmic Reticulum Membrane]
4. LPA(20:0/0:0) + Tridecanoyl-CoA => Coenzyme A + PA(20:0/13:0); catalyst: 1-acyl-sn-glycerol-3-phosphate acyltransferase beta (Agpat2)
5. Water + PA(20:0/13:0) => Phosphate + DG(20:0/13:0/0:0); catalyst: Phosphatidate phosphatase LPIN1 (Lpin1)
6. Isoheneicosanoyl-CoA + DG(20:0/13:0/0:0) => Coenzyme A + TG(20:0/13:0/i-21:0); catalyst: Diacylglycerol O-acyltransferase 1 (Dgat1)

Linked pathways:
Glycolysis via Dihydroxyacetone phosphate

Proteins:
Diacylglycerol O-acyltransferase 1 (Dgat1, Q9Z2A7); Glycerol-3-phosphate acyltransferase 1, mitochondrial (Gpam, Q61586); Phosphatidate phosphatase LPIN1 (Lpin1, Q91ZP3); 1-acyl-sn-glycerol-3-phosphate acyltransferase beta (Agpat2, Q8K3K7); Glycerol-3-phosphate dehydrogenase [NAD(+)], cytoplasmic (Gpd1, P13707)

Metabolites:
Coenzyme A; DG(20:0/13:0/0:0); Dihydroxyacetone phosphate; Eicosanoyl-CoA; Glycerol 3-phosphate; Hydrogen Ion; Isoheneicosanoyl-CoA; LPA(20:0/0:0); NAD; NADH; PA(20:0/13:0); Phosphate; TG(20:0/13:0/i-21:0); Tridecanoyl-CoA; Water

Description:
A triglyceride (TG, triacylglycerol, TAG, or triacylglyceride) is an ester derived from glycerol and three fatty acids. Triglycerides are the main constituents of body fat in humans and other animals, as well as vegetable fat. They are also present in the blood to enable the bidirectional transference of adipose fat and blood glucose from the liver, and are a major component of human skin oils (Wikipedia). De novo biosynthesis of triglycerides is also known as the phosphatidic acid pathway, and it is mainly associated with the liver and adipose tissue. All membrane-localized enzymes are coloured dark green in the image. First, dihydroxyacetone phosphate (or glycerone phosphate) from glycolysis is used by the cytosolic enzyme glycerol-3-phosphate dehydrogenase [NAD(+)] to synthesize sn-glycerol 3-phosphate. Second, the mitochondrial outer membrane enzyme glycerol-3-phosphate acyltransferase esterifies an acyl-group to the sn-1 position of sn-glycerol 3-phosphate to form 1-acyl-sn-glycerol 3-phosphate (lysophosphatidic acid or LPA). The next three steps are localized to the endoplasmic reticulum membrane. The enzyme 1-acyl-sn-glycerol-3-phosphate acyltransferase converts LPA into phosphatidic acid (1,2-diacyl-sn-glycerol 3-phosphate) by esterifying an acyl-group to the sn-2 position of the glycerol backbone. Next, magnesium-dependent phosphatidate phosphatase catalyzes the conversion of phosphatidic acid into diacylglycerol. Last, the enzyme diacylglycerol O-acyltransferase synthesizes triacylglycerol from diacylglycerol and a fatty acyl-CoA.

References:
PMID 8944226